EMBL GEMs Tannerella forsythia 92A2: Fatty acid synthesis
Organism: Tannerella forsythia 92A2
4 reactions and 2 genes.
The model file names no subsystems; reactions are grouped by the subsystem or pathway that their identifiers have in BiGG, VMH, KEGG or MetaCyc, so a group may be only a fragment of its pathway.

1. Fatty acid biosynthesis (n-C20:0) (FASC200ACP)
   3 H+ + Malonyl-[acyl-carrier protein] + 2 NADPH + Octadecanoyl-ACP (n-C18:0ACP) -> Acyl carrier protein + CO2 + H2O + 2 NADP+ + Eicosanoyl-ACP (n-C20:0)  (cytosol)

2. B-ketoacyl synthetase (octadecanoate) (KAS13), EC 2.3.1.41
   Acetyl-CoA + 23 H+ + 8 Malonyl-CoA + 16 NADPH -> 8 CO2 + 9 CoA + 7 H2O + 16 NADP+ + Octadecanoate (n-C18:0)  (cytosol)
   Genes: fabF and BFO_RS02175

3. B-ketoacyl synthetase (n-C18:1) (KAS17)
   Acetyl-CoA + 22 H+ + 8 Malonyl-CoA + 15 NADPH -> 8 CO2 + 9 CoA + 7 H2O + 15 NADP+ + Octadecenoate (n-C18:1)  (cytosol)
   Genes: fabF and BFO_RS02175

4. B-ketoacyl synthetase (n-C16:1) (KAS7)
   Acetyl-CoA + 19 H+ + 7 Malonyl-CoA + 13 NADPH -> 7 CO2 + 8 CoA + 6 H2O + Hexadecenoate (n-C16:1) + 13 NADP+  (cytosol)
   Genes: fabF and BFO_RS02175